Fatty acid metabolism - Paenibacillus sp. M2
KEGG pathway pamz01212
Organism: Paenibacillus sp. M2 (Prokaryotes > Bacteria > Bacilli > Paenibacillus)
Derived from the reference map by orthology, which does not show that the pathway is active here.
Only part of this genome's gene assignments is listed here.
Class: Pathway map

Reactions
- Acetyl-[acyl-carrier protein] + Malonyl-[acyl-carrier protein] => Acetoacetyl-[acp]. Acetyl-[acyl-carrier protein] + Malonyl-[acyl-carrier protein] <=> Acetoacetyl-[acp] + CO2 + Acyl-carrier protein (R04355, EC 2.3.1.179). Catalysed by 3-oxoacyl-[acyl-carrier-protein] synthase II: fabF (ACETMN_11490).
- Butyryl-[acp] + Malonyl-[acyl-carrier protein] => 3-Oxohexanoyl-[acp]. Butyryl-[acp] + Malonyl-[acyl-carrier protein] <=> 3-Oxohexanoyl-[acp] + CO2 + Acyl-carrier protein (R04952, EC 2.3.1.179). Catalysed by 3-oxoacyl-[acyl-carrier-protein] synthase II: fabF.
- Hexanoyl-[acp] + Malonyl-[acyl-carrier protein] => 3-Oxooctanoyl-[acp]. Hexanoyl-[acp] + Malonyl-[acyl-carrier protein] <=> 3-Oxooctanoyl-[acp] + CO2 + Acyl-carrier protein (R04957, EC 2.3.1.179). Catalysed by 3-oxoacyl-[acyl-carrier-protein] synthase II: fabF.
- Octanoyl-[acp] + Malonyl-[acyl-carrier protein] => 3-Oxodecanoyl-[acp]. Octanoyl-[acp] + Malonyl-[acyl-carrier protein] <=> 3-Oxodecanoyl-[acp] + CO2 + Acyl-carrier protein (R04960, EC 2.3.1.179). Catalysed by 3-oxoacyl-[acyl-carrier-protein] synthase II: fabF.
- Decanoyl-[acp] + Malonyl-[acyl-carrier protein] => 3-Oxododecanoyl-[acp]. Decanoyl-[acp] + Malonyl-[acyl-carrier protein] <=> 3-Oxododecanoyl-[acp] + CO2 + Acyl-carrier protein (R04963, EC 2.3.1.179). Catalysed by 3-oxoacyl-[acyl-carrier-protein] synthase II: fabF.
- Dodecanoyl-[acyl-carrier protein] + Malonyl-[acyl-carrier protein] => 3-Oxotetradecanoyl-[acp]. Dodecanoyl-[acyl-carrier protein] + Malonyl-[acyl-carrier protein] <=> 3-Oxotetradecanoyl-[acp] + CO2 + Acyl-carrier protein (R04726, EC 2.3.1.179). Catalysed by 3-oxoacyl-[acyl-carrier-protein] synthase II: fabF.
- Tetradecanoyl-[acp] + Malonyl-[acyl-carrier protein] => 3-Oxohexadecanoyl-[acp]. Tetradecanoyl-[acp] + Malonyl-[acyl-carrier protein] <=> 3-Oxohexadecanoyl-[acp] + CO2 + Acyl-carrier protein (R04968, EC 2.3.1.179). Catalysed by 3-oxoacyl-[acyl-carrier-protein] synthase II: fabF.
- Acetyl-CoA => Malonyl-CoA. ATP + Acetyl-CoA + HCO3- <=> ADP + Orthophosphate + Malonyl-CoA (R00742, EC 6.4.1.2). Catalysed by acetyl-CoA carboxylase, biotin carboxylase subunit: accC (ACETMN_22360).
- Hexadecanoyl-[acp] => 3-Oxostearoyl-[acp]. Hexadecanoyl-[acp] + Malonyl-[acyl-carrier protein] <=> 3-Oxostearoyl-[acp] + Acyl-carrier protein + CO2 (R07762, EC 2.3.1.179). Catalysed by 3-oxoacyl-[acyl-carrier-protein] synthase II: fabF.
